Organism: Rattus norvegicus
Category: Metabolite Pathway / Metabolic
Propagated by homology from PW016203

## Summary
Phosphatidylethanolamines (PE) are a class of phospholipids that incorporate a phosphoric acid headgroup into a diacylglycerol backbone. They are the second most abundant phospholipid in eukaryotic cell membranes, and contrary to phosphatidylcholine, it is concentrated with phosphatidylserine in the cell membrane's inner leaflet. In the visualization, all enzymes that are dark green in colour are membrane-localized. The first pathway synthesizes phosphatidylethanolamine from ethanolamine via the Kennedy pathway. First, the cytosol-localized enzyme choline/ethanolamine kinase catalyzes the conversion of choline into phosphocholine. Second, choline-phosphate cytidylyltransferase, localized to the endoplasmic reticulum membrane, catalyzes the conversion of phosphocholine to CDP-choline. Last, choline/ethanolaminephosphotransferase catalyzes phosphatidylcholine biosynthesis from CDP-choline. It requires either magnesium or manganese ions as cofactors. Phosphatidylethanolamine is also synthesized from phosphatidylserine at the mitochondrial inner membrane by phosphatidylserine decarboxylase. Phosphatidylserine, itself, is synthesized using a base-exchange reaction with phosphatidylcholine. This reaction is catalyzed by phosphatidylserine synthase which is located in the endoplasmic reticulum membrane.

## Proteins
Phosphatidylserine decarboxylase proenzyme, mitochondrial (Pisd, D3ZAW2); Phosphatidylserine synthase 1 (Ptdss1, Q5PQL5); Ethanolamine-phosphate cytidylyltransferase (Pcyt2, O88637); Choline kinase alpha (Chka, Q01134); Cholinephosphotransferase 1 (Chpt1, Q66H21)

## Metabolites
Adenosine diphosphate; Adenosine triphosphate; CDP-Ethanolamine; Carbon dioxide; Choline; Cytidine monophosphate; Cytidine triphosphate; DG(18:3(6Z,9Z,12Z)/20:3(5Z,8Z,11Z)/0:0); Ethanolamine; Hydrogen Ion; L-Serine; O-Phosphoethanolamine; PC(18:3(6Z,9Z,12Z)/20:3(5Z,8Z,11Z)); PE(18:3(6Z,9Z,12Z)/20:3(5Z,8Z,11Z)); PS(18:3(6Z,9Z,12Z)/20:3(5Z,8Z,11Z)); Pyrophosphate

## Reactions
1. PC(18:3(6Z,9Z,12Z)/20:3(5Z,8Z,11Z)) + L-Serine => PS(18:3(6Z,9Z,12Z)/20:3(5Z,8Z,11Z)) + Choline; catalysed by Phosphatidylserine synthase 1 (Ptdss1); EC 2.7.8.-
2. Transport: PS(18:3(6Z,9Z,12Z)/20:3(5Z,8Z,11Z)) [Endoplasmic Reticulum Membrane] => PS(18:3(6Z,9Z,12Z)/20:3(5Z,8Z,11Z)) [Mitochondrial Inner Membrane]
3. PS(18:3(6Z,9Z,12Z)/20:3(5Z,8Z,11Z)) => Carbon dioxide + PE(18:3(6Z,9Z,12Z)/20:3(5Z,8Z,11Z)); catalysed by Phosphatidylserine decarboxylase proenzyme, mitochondrial (Pisd)
4. Transport: PE(18:3(6Z,9Z,12Z)/20:3(5Z,8Z,11Z)) [Endoplasmic Reticulum Membrane] => PE(18:3(6Z,9Z,12Z)/20:3(5Z,8Z,11Z)) [Mitochondrial Inner Membrane]
5. Ethanolamine + Adenosine triphosphate => Adenosine diphosphate + Hydrogen Ion + O-Phosphoethanolamine; catalysed by Choline/ethanolamine kinase (Chka); EC 2.7.1.82
6. Cytidine triphosphate + O-Phosphoethanolamine => CDP-Ethanolamine + Pyrophosphate; catalysed by Ethanolamine-phosphate cytidylyltransferase (Pcyt2); EC 2.7.7.14
7. DG(18:3(6Z,9Z,12Z)/20:3(5Z,8Z,11Z)/0:0) + CDP-Ethanolamine => Cytidine monophosphate + PE(18:3(6Z,9Z,12Z)/20:3(5Z,8Z,11Z)); catalysed by Cholinephosphotransferase 1 (Chpt1)

## Linked pathways
Phosphatidylcholine Biosynthesis via PC(18:3(6Z,9Z,12Z)/20:3(5Z,8Z,11Z))

## References
PMID 15057822, PMID 15632090, PMID 22673903, PMID 15489334, PMID 6862014, PMID 2618245

Pathway: Phosphatidylethanolamine Biosynthesis PE(18:3(6Z,9Z,12Z)/20:3(5Z,8Z,11Z)) (SMP0087711, PW088730)